EMBL GEMs Neisseria bacilliformis ATCC BAA 1200: Valine, leucine, and isoleucine metabolism
Organism: Neisseria bacilliformis ATCC BAA 1200
16 reactions and 11 genes.
The model file names no subsystems; reactions are grouped by the subsystem or pathway that their identifiers have in BiGG, VMH, KEGG or MetaCyc, so a group may be only a fragment of its pathway.

1. Dihydroxy-acid dehydratase (2,3-dihydroxy-3-methylbutanoate) (DHAD1), EC 4.2.1.9
   (R)-2,3-Dihydroxy-3-methylbutanoate → 3-Methyl-2-oxobutanoate + H2O  (cytosol)
   Genes: ilvD

2. 2-isopropylmalate synthase (IPPS), EC 2.3.3.13
   3-Methyl-2-oxobutanoate + Acetyl-CoA + H2O → 3-Carboxy-3-hydroxy-4-methylpentanoate + CoA + H+  (cytosol)
   Genes: H3L91_RS06695

3. 2-isopropylmalate hydratase (IPPMIb), EC 4.2.1.33
   2-Isopropylmaleate + H2O ⇌ 3-Carboxy-3-hydroxy-4-methylpentanoate  (cytosol)
   Genes: leuC or (leuD and leuC)

4. Valine transaminase (VALTA), EC 2.6.1.6
   2-Oxoglutarate + L-Valine ⇌ 3-Methyl-2-oxobutanoate + L-Glutamate  (cytosol)
   Genes: ilvE

5. Valine-pyruvate aminotransferase (VPAMTr), EC 2.6.1.66
   3-Methyl-2-oxobutanoate + L-Alanine → Pyruvate + L-Valine  (cytosol)
   Genes: H3L91_RS02210

6. 2-aceto-2-hydroxybutanoate synthase (ACHBS), EC 2.2.1.6
   2-Oxobutanoate + H+ + Pyruvate → (S)-2-Aceto-2-hydroxybutanoate + CO2  (cytosol)
   Genes: ilvB and ilvN

7. Ketol-acid reductoisomerase (2-Acetolactate) (KARA2), EC 1.1.1.86
   (S)-2-Aceto-2-hydroxybutanoate + H+ + NADPH ⇌ (R)-2,3-Dihydroxy-3-methylpentanoate + NADP+  (cytosol)
   Genes: ilvC

8. Dihydroxy-acid dehydratase (2,3-dihydroxy-3-methylpentanoate) (DHAD2), EC 4.2.1.9
   (R)-2,3-Dihydroxy-3-methylpentanoate → (S)-3-Methyl-2-oxopentanoate + H2O  (cytosol)
   Genes: ilvD

9. Isoleucine transaminase (ILETA), EC 2.6.1.42
   2-Oxoglutarate + L-Isoleucine ⇌ (S)-3-Methyl-2-oxopentanoate + L-Glutamate  (cytosol)
   Genes: ilvE

10. Leucine transaminase (LEUTA), EC 2.6.1.67
   2-Oxoglutarate + L-Leucine ⇌ 4-Methyl-2-oxopentanoate + L-Glutamate  (cytosol)
   Genes: ilvE

11. Acetolactate synthase (ACLS), EC 2.2.1.6
   H+ + 2 Pyruvate → (S)-2-Acetolactate + CO2  (cytosol)
   Genes: ilvB and ilvN

12. Ketol-acid reductoisomerase (2,3-dihydroxy-3-methylbutanoate) (KARA1), EC 1.1.1.86
   (R)-2,3-Dihydroxy-3-methylbutanoate + NADP+ ⇌ (S)-2-Acetolactate + H+ + NADPH  (cytosol)
   Genes: ilvC

13. 3-isopropylmalate dehydrogenase (IPMD), EC 1.1.1.85
   3-Carboxy-2-hydroxy-4-methylpentanoate + NAD+ → 3-Carboxy-4-methyl-2-oxopentanoate + H+ + NADH  (cytosol)
   Genes: leuB

14. 2-Oxo-4-methyl-3-carboxypentanoate decarboxylation (OMCDC), EC 1.1.1.85
   3-Carboxy-4-methyl-2-oxopentanoate + H+ → 4-Methyl-2-oxopentanoate + CO2  (cytosol)
   Genes: none (spontaneous)

15. 3-isopropylmalate dehydratase (IPPMIa), EC 4.2.1.33
   3-Carboxy-2-hydroxy-4-methylpentanoate ⇌ 2-Isopropylmaleate + H2O  (cytosol)
   Genes: leuC or (leuD and leuC)

16. L-threonine deaminase (THRD_L), EC 4.3.1.19
   L-Threonine → 2-Oxobutanoate + Ammonium  (cytosol)
   Genes: ilvA

Genes: ilvB, ilvN, ilvD, ilvE, leuB, leuC, leuD, H3L91_RS06695, ilvC, ilvA, H3L91_RS02210